KBase model GCF_000255135.1: Pentose phosphate pathway
Organism: Marinitoga piezophila KA3
9 reactions and 8 genes.
The model file names no subsystems; reactions are grouped by the subsystem or pathway that their identifiers have in BiGG, VMH, KEGG or MetaCyc, so a group may be only a fragment of its pathway.

1. ATP:D-ribose 5-phosphotransferase (rxn00772_c0), EC 2.7.1.15
   ATP + D-Ribose ⇌ ADP + H+ + ribose-5-phosphate  (cytosol)
   Genes: MARPI_RS03325
   KEGG R01051

2. D-ribose-5-phosphate aldose-ketose-isomerase (rxn00777_c0), EC 5.3.1.6
   ribose-5-phosphate ⇌ D-Ribulose5-phosphate  (cytosol)
   Genes: MARPI_RS09590
   KEGG R01056

3. D-Ribulose-5-phosphate 3-epimerase (rxn01116_c0), EC 5.1.3.1
   D-Ribulose5-phosphate ⇌ D-Xylulose5-phosphate  (cytosol)
   Genes: MARPI_RS03925
   KEGG R01529

4. Sedoheptulose-7-phosphate:D-glyceraldehyde-3-phosphate glycolaldehyde transferase (rxn01200_c0), EC 2.2.1.1
   Glyceraldehyde3-phosphate + Sedoheptulose7-phosphate ⇌ ribose-5-phosphate + D-Xylulose5-phosphate  (cytosol)
   Genes: MARPI_RS03955
   KEGG R01641

5. ATP:D-ribose-5-phosphate diphosphotransferase (rxn00770_c0), EC 2.7.6.1
   ATP + ribose-5-phosphate ⇌ AMP + H+ + PRPP  (cytosol)
   Genes: MARPI_RS08720
   KEGG R01049

6. 6-Phospho-D-glucono-1,5-lactone lactonohydrolase (rxn01476_c0), EC 3.1.1.31
   H2O + 6-phospho-D-glucono-1-5-lactone → H+ + 6-Phospho-D-gluconate  (cytosol)
   Genes: MARPI_RS07725
   KEGG R02035

7. 2-deoxy-D-ribose-5-phosphate acetaldehyde-lyase (D-glyceraldehyde-3-phosphate-forming) (rxn00784_c0), EC 4.1.2.4
   deoxyribose-5-phosphate ⇌ Acetaldehyde + Glyceraldehyde3-phosphate  (cytosol)
   Genes: MARPI_RS06440
   KEGG R01066

8. sedoheptulose-7-phosphate:D-glyceraldehyde-3-phosphate glyceronetransferase (rxn01333_c0), EC 2.2.1.2
   Glyceraldehyde3-phosphate + Sedoheptulose7-phosphate ⇌ D-fructose-6-phosphate + D-Erythrose4-phosphate  (cytosol)
   Genes: MARPI_RS08865
   KEGG R08575

9. Deoxyribokinase (rxn01987_c0), EC 2.7.1.15
   ADP + H+ + deoxyribose-5-phosphate ⇌ ATP + Thyminose  (cytosol)
   Genes: MARPI_RS03325
   KEGG R02750